Lactobacillus kimchicus JCM 15530 (Tjmoutinho/Lactobacillus): Glutathione metabolism
Organism: Secundilactobacillus kimchicus JCM 15530
5 reactions and 8 genes.
The model file names no subsystems; reactions are grouped by the subsystem or pathway that their identifiers have in BiGG, VMH, KEGG or MetaCyc, so a group may be only a fragment of its pathway.

- H2O + Cys-Gly <-> Glycine + L-Cysteine in the cytosol. L-cysteinylglycine dipeptidase (EC 3.4.11.1, 3.4.11.2, 3.4.11.23), encoded by (1302272_._5_._peg_._1007 or 1302272_._5_._peg_._1225) or 1302272_._5_._peg_._187.
- ATP + Glycine + gamma-Glutamylcysteine -> ADP + Phosphate + GSH + H+ in the cytosol. gamma-L-Glutamyl-L-cysteine:glycine ligase (ADP-forming) (EC 6.3.2.3), encoded by 1302272_._5_._peg_._591.
- H2O2 + 2 GSH -> 2 H2O + Oxidized glutathione in the cytosol. Glutathione:hydrogen-peroxide oxidoreductase (EC 1.11.1.9), encoded by 1302272_._5_._peg_._2136 or 1302272_._5_._peg_._2136.
- 2 GSH + H2S2O3 <-> H+ + Sulfite + Oxidized glutathione + H2S in the cytosol. Thiosulfate:thiol sulfurtransferase (EC 2.8.1.3), encoded by 1302272_._5_._peg_._463.
- ATP + L-Glutamate + L-Cysteine -> ADP + Phosphate + H+ + gamma-Glutamylcysteine in the cytosol. L-Glutamate:L-cysteine gamma-ligase (ADP-forming) (EC 6.3.2.2), encoded by (1302272_._5_._peg_._1326 or 1302272_._5_._peg_._574) or 1302272_._5_._peg_._591.